Transport, Outer Membrane Porin in an organism or community that the file does not name
Subsystem of 384a_03182016 (cdanielmachado/kefir_paper), a genome-scale metabolic model of an organism or community that the file does not name. It holds 35 reactions.
The model file names no subsystems; reactions are grouped by the subsystem or pathway that their identifiers have in BiGG, VMH, KEGG or MetaCyc, so a group may be only a fragment of its pathway.

1. CO2 transport via diffusion (extracellular to periplasm) (CO2tex)
   CO2 [extracellular space] ⇌ CO2 [periplasm]
   Genes: none (spontaneous)

2. H2O transport via diffusion (extracellular to periplasm) (H2Otex)
   H2O [extracellular space] ⇌ H2O [periplasm]
   Genes: none (spontaneous)

3. Ammonia transport via diffusion (extracellular to periplasm) (NH4tex)
   Ammonium [extracellular space] ⇌ Ammonium [periplasm]
   Genes: none (spontaneous)

4. Oxygen transport via diffusion (extracellular to periplasm) (O2tex)
   O2 [extracellular space] ⇌ O2 [periplasm]
   Genes: none (spontaneous)

Boundary reactions, extracellular space, both ways: L-alanine-D-glutamate-meso-2,6-diaminoheptanedioate-D-alanine; N-Acetyl-D-glucosamine(anhydrous)N-Acetylmuramic acid; Choline; Copper; L-Cysteine; 1,5-Diaminopentane; D-Fructose; Sn-Glycero-3-phosphoethanolamine; Glycerophosphoglycerol; Beta D-Galactose; D-Glucose; L-Glutamate; Glycine betaine; Reduced glutathione; L-Isoleucine; Potassium; L-Lysine; L-Methionine; Magnesium; Nickel; Nitrite; Phosphate; Putrescine; D-Ribose; L-Serine; Sulfite; Spermidine; Tetrathionate; L-Threonine; L-Valine; D-Xylose.